One subsystem of AGORA2 Escherichia coli P0304777 12, a genome-scale metabolic model of Escherichia coli P0304777 12, version 2.01: 8 reactions and 13 genes.

1. (5-Glutamyl)-peptide:amino-acid 5-glutamyltransferase, EC 2.3.2.2
   L-3-Cyanoalanine + L-glutamate + H+ <=> gamma-Glutamyl-beta-cyanoalanine + H2O  (cytosol)
   Genes: ECP030477712_RS18265

2. (5-Glutamyl)-peptide:amino-acid 5-glutamyltransferase, EC 2.3.2.2
   L-3-Cyanoalanine + L-glutamate + 2 H+ => gamma-Glutamyl-3-aminopropiononitrile + CO2 + H2O  (cytosol)
   Genes: ECP030477712_RS18265

3. Alanyl Aminopeptidase (Cys-Gly), EC 3.4.11.1, 3.4.11.2, 3.4.11.23, 3.4.13.-, 3.4.13.18
   L-cysteinylglycine + H2O => L-cysteine + Glycine  (cytosol)
   Genes: ECP030477712_RS00845 or ECP030477712_RS23000 or ECP030477712_RS12500 or ECP030477712_RS04860 or ECP030477712_RS01245 or ECP030477712_RS04325 or ECP030477712_RS13185 or (ECP030477712_RS04325 or ECP030477712_RS23805)

4. Gamma-Glutamylcysteine Synthetase, EC 6.3.2.2
   ATP + L-cysteine + L-glutamate => ADP + gamma-L-Glutamyl-L-cysteine + H+ + phosphate  (cytosol)
   Genes: ECP030477712_RS14380

5. Glutathione Synthetase, EC 6.3.2.3
   ATP + gamma-L-Glutamyl-L-cysteine + Glycine => ADP + Reduced glutathione + H+ + phosphate  (cytosol)
   Genes: ECP030477712_RS15885

6. Glutathione Peroxidase, EC 1.11.1.9
   2 Reduced glutathione + Hydrogen peroxide => Oxidized glutathione + 2 H2O  (cytosol)
   Genes: ECP030477712_RS08975

7. glutathione disulfide reductase, EC 1.8.1.7
   2 Reduced glutathione + NADP+ <=> Oxidized glutathione + H+ + NADPH  (cytosol)
   Genes: ECP030477712_RS18650

8. Gamma-glutamyltransferase, EC 2.3.2.2
   L-cysteinylglycine + L-glutamate => Reduced glutathione + H2O  (cytosol)
   Genes: ECP030477712_RS18265

Subsystem: Glutathione metabolism